Alternate Carbon and Nitrogen source, Amines and Polyamines Metabolism in an organism or community that the file does not name
Subsystem of SRR9205781.asm1 (Gibbons-Lab/2021_microbiome_course_data), a genome-scale metabolic model of an organism or community that the file does not name. It holds 6 reactions and 1 gene.
The model file names no subsystems; reactions are grouped by the subsystem or pathway that their identifiers have in BiGG, VMH, KEGG or MetaCyc, so a group may be only a fragment of its pathway.

- Betaine aldehyde + H2O + NADP+ → Glycine betaine + 2 H+ + NADPH in the cytosol. Betaine-aldehyde dehydrogenase (EC 1.2.1.8), no gene assigned.
- Choline sulfate + H2O → Choline + H+ + Sulfate in the cytosol. CHOLINE-SULFATASE-RXN (EC 3.1.6.6), encoded by k141_99_91.
- L-Carnitine + NAD+ → 3 dehydrocarnitine + H+ + NADH in the cytosol. Carnitine 3 dehydrogenase, no gene assigned.
- 3 dehydrocarnitine + Succinyl-CoA → 3 dehydrocarnitine coenzyme A + Succinate in the cytosol. 3 oxoacid CoA transferase  Succinyl CoA dehydrocarnitine, no gene assigned.
- CoA + 3 dehydrocarnitine coenzyme A ⇌ Acetyl-CoA + Glycine betaine coenzyme A in the cytosol. Glycine betaine CoA C acetyltransferase, no gene assigned.
- Glycine betaine coenzyme A + H2O → CoA + Glycine betaine + H+ in the cytosol. Glycine betaine CoA thioesterase, no gene assigned.